Cardiolipin Biosynthesis CL(8:0/11:0/11:0/i-22:0) (SMP0226613)

Organism: Homo sapiens
Category: Metabolite Pathway / Metabolic

Description:
Cardiolipin (CL) is an important component of the inner mitochondrial membrane where it constitutes about 20% of the total lipid composition. It is essential for the optimal function of numerous enzymes that are involved in mitochondrial energy metabolism (Wikipedia). Cardiolipin biosynthesis occurs mainly in the mitochondria, but there also exists an alternative synthesis route for CDP-diacylglycerol that takes place in the endoplasmic reticulum. This second route may supplement this pathway. All membrane-localized enzymes are coloured dark green in the image. First, dihydroxyacetone phosphate (or glycerone phosphate) from glycolysis is used by the cytosolic enzyme glycerol-3-phosphate dehydrogenase [NAD(+)] to synthesize sn-glycerol 3-phosphate. Second, the mitochondrial outer membrane enzyme glycerol-3-phosphate acyltransferase esterifies an acyl-group to the sn-1 position of sn-glycerol 3-phosphate to form 1-acyl-sn-glycerol 3-phosphate (lysophosphatidic acid or LPA). Third, the enzyme 1-acyl-sn-glycerol-3-phosphate acyltransferase converts LPA into phosphatidic acid (PA or 1,2-diacyl-sn-glycerol 3-phosphate) by esterifying an acyl-group to the sn-2 position of the glycerol backbone. PA is then transferred to the inner mitochondrial membrane to continue cardiolipin synthesis. Fourth, magnesium-dependent phosphatidate cytidylyltransferase catalyzes the conversion of PA into CDP-diacylglycerol. Fifth, CDP-diacylglycerol--glycerol-3-phosphate 3-phosphatidyltransferase synthesizes phosphatidylglycerophosphate (PGP). Sixth, phosphatidylglycerophosphatase and protein-tyrosine phosphatase dephosphorylates PGP to form phosphatidylglycerol (PG). Last, cardiolipin synthase catalyzes the synthesis of cardiolipin by transferring a phosphatidyl group from a second CDP-diacylglycerol to PG. It requires a divalent metal cation cofactor.

Reactions among these elements:
1. Dihydroxyacetone phosphate + NADH => Glycerol 3-phosphate + NAD; catalysed by Glycerol-3-phosphate dehydrogenase [NAD(+)], cytoplasmic (GPD1)
2. Octanoyl-CoA + Glycerol 3-phosphate => Coenzyme A + LysoPA(8:0/0:0); catalysed by Glycerol-3-phosphate acyltransferase (GPAM)

Proteins:
Glycerol-3-phosphate dehydrogenase [NAD(+)], cytoplasmic (GPD1, P21695); 1-Acyl-sn-glycerol-3-phosphate acyltransferase epsilon (AGPAT5, Q9NUQ2); Phosphatidate cytidylyltransferase 2 (CDS2, O95674); CDP-diacylglycerol--glycerol-3-phosphate 3-phosphatidyltransferase, mitochondrial (PGS1, Q32NB8); Phosphatidylglycerophosphatase and protein-tyrosine phosphatase 1 (PTPMT1, Q8WUK0); Cardiolipin synthase (CRLS1, Q9UJA2); Glycerol-3-phosphate acyltransferase

Genes in the diagram:
GPAM

Metabolites:
Coenzyme A; Cytidine monophosphate; Cytidine triphosphate; Dihydroxyacetone phosphate; Glycerol 3-phosphate; Hydrogen Ion; LysoPA(8:0/0:0); NAD; NADH; Octanoyl-CoA; PG(16:0/16:0); Phosphate; Pyrophosphate; Undecanoyl-CoA; Water

References:
PMID 16678169, PMID 21173190, PMID 22409430, PMID 18238778, PMID 24549054, PMID 7772607, PMID 14702039, PMID 17974005